alpha-Linolenic acid metabolism in an organism or community that the file does not name
Subsystem of Brucella_SEED_model (jotech/gapseq), a genome-scale metabolic model of an organism or community that the file does not name. It holds 3 reactions and 4 genes.
The model file names no subsystems; reactions are grouped by the subsystem or pathway that their identifiers have in BiGG, VMH, KEGG or MetaCyc, so a group may be only a fragment of its pathway.

reaction | equation | compartment | EC | gene rule | PMID
rxn07680_c0: rxn07680 | NAD + 3-Hydroxy-OPC8-CoA <-> NADH + H+ + 3-Oxo-OPC8-CoA | cytosol_0 | 1.1.1.211, 1.1.1.35 | fig|6666666.289771.peg.3801 or fig|6666666.289771.peg.4233 or fig|6666666.289771.peg.991 or fig|6666666.289771.peg.4644 | -
rxn07688_c0: rxn07688 | NAD + 3-Hydroxy-OPC4-CoA <-> NADH + H+ + 3-Oxo-OPC4-CoA | cytosol_0 | 1.1.1.211, 1.1.1.35 | fig|6666666.289771.peg.4233 or fig|6666666.289771.peg.3801 or fig|6666666.289771.peg.991 or fig|6666666.289771.peg.4644 | -
rxn07684_c0: rxn07684 | NAD + 3-Hydroxy-OPC6-CoA <-> NADH + H+ + 3-Oxo-OPC6-CoA | cytosol_0 | 1.1.1.211, 1.1.1.35 | fig|6666666.289771.peg.4644 or fig|6666666.289771.peg.991 or fig|6666666.289771.peg.4233 or fig|6666666.289771.peg.3801 | -